Alternate Carbon in Pseudomonas putida KT2440
Subsystem of m9-EX_glc_e:7.44-controlContext_Model (extrevaro/e-merlin), a genome-scale metabolic model of Pseudomonas putida KT2440. It holds 5 reactions and 4 genes.
The model file names no subsystems; reactions are grouped by the subsystem or pathway that their identifiers have in BiGG, VMH, KEGG or MetaCyc, so a group may be only a fragment of its pathway.

1. Trans-aconitate methyltransferase, EC 2.1.1.144
   Trans-Aconitate + S-Adenosyl-L-methionine => E-3-carboxy-2-pentenedioate 6-methyl ester + S-Adenosyl-L-homocysteine  (cytosol)
   Genes: PP_2545

2. Manose epimerase
   D-Mannose <=> D-Glucose  (cytosol)
   Genes: PP_1014

3. 1,3-propanediol dehydrogenase
   H+ + L-Lactaldehyde + NADPH <=> NADP+ + 1,3-Propanediol  (cytosol)
   Genes: PP_2492

4. Aldehyde dehydrogenase (propanal, NADP)
   H2O + NADP+ + Propanal => 2 H+ + NADPH + Propionate (n-C3:0)  (cytosol)
   Genes: PP_2492

5. Ring 1 2 epoxyphenylacetyl CoA thioesterase
   H2O + Ring 1,2-epoxyphenylacetyl-CoA => CoA + Ring 1 2 epoxyphenylacetate  (cytosol)
   Genes: PP_3285

Genes: PP_2545, PP_1014, PP_2492, PP_3285